Pyrimidine metabolism in Tenacibaculum dicentrarchi
Subsystem of KBase model GCF_001483385.1, a genome-scale metabolic model of Tenacibaculum dicentrarchi. It holds 40 reactions and 38 genes.
The model file names no subsystems; reactions are grouped by the subsystem or pathway that their identifiers have in BiGG, VMH, KEGG or MetaCyc, so a group may be only a fragment of its pathway.

reaction | equation | compartment | EC | gene rule | PMID
rxn00364_c0: ATP:CMP phosphotransferase | ATP + CMP + H+ <-> ADP + CDP | cytosol | 2.7.4.14, 2.7.4.25 | AUW17_RS07090 | -
rxn06076_c0: 2'-Deoxycytidine diphosphate:oxidized-thioredoxin 2'-oxidoreductase | CDP + trdrd -> H2O + dCDP + trdox | cytosol | 1.17.4.1 | AUW17_RS12575 or AUW17_RS12570 | -
rxn01673_c0: ATP:dCDP phosphotransferase | ATP + dCDP <-> ADP + dCTP | cytosol | 2.7.4.6 | AUW17_RS02960 | -
rxn01219_c0: ATP:dCMP phosphotransferase | ATP + H+ + dCMP <-> ADP + dCDP | cytosol | 2.7.4.14, 2.7.4.25 | AUW17_RS07090 | -
rxn05289_c0: NADPH:oxidized-thioredoxin oxidoreductase | NADPH + H+ + trdox <-> NADP + trdrd | cytosol | 1.6.4.5, 1.8.1.9 | AUW17_RS02655 and AUW17_RS00390 and AUW17_RS11845 and AUW17_RS05600 | -
rxn06075_c0: 2'-Deoxyuridine 5'-diphosphate:oxidized-thioredoxin 2'-oxidoreductase | UDP + trdrd -> H2O + dUDP + trdox | cytosol | 1.17.4.1 | AUW17_RS12575 or AUW17_RS12570 | -
rxn01678_c0: ATP:dUDP phosphotransferase | ATP + dUDP <-> ADP + dUTP | cytosol | 2.7.4.6 | AUW17_RS02960 | -
rxn01519_c0: dUTP nucleotidohydrolase | H2O + dUTP -> PPi + 2 H+ + dUMP | cytosol | 3.6.1.19, 3.6.1.23 | AUW17_RS12675 | -
rxn01518_c0: ATP:deoxyuridine 5'-phosphotransferase | ATP + Deoxyuridine <-> ADP + H+ + dUMP | cytosol | 2.7.1.21 | AUW17_RS00950 | -
rxn01521_c0: 2'-Deoxyuridine 5'-monophosphate phosphohydrolase | H2O + dUMP -> Phosphate + Deoxyuridine | cytosol | 3.1.3.5 | AUW17_RS06755 or AUW17_RS10640 | -
rxn01799_c0: deoxyuridine:orthophosphate 2-deoxy-D-ribosyltransferase | Phosphate + Deoxyuridine <-> Uracil + deoxyribose-1-phosphate | cytosol | 2.4.2.1, 2.4.2.23, 2.4.2.3 | AUW17_RS11390 and AUW17_RS05805 | -
rxn00776_c0: uracil hydro-lyase (adding D-ribose 5-phosphate;pseudouridine-5'-phosphate-forming) | Uracil + ribose-5-phosphate -> H2O + Pseudouridine 5'-phosphate | cytosol | 3.2.-.-, 4.2.1.70 | (AUW17_RS02590 and AUW17_RS02275 and AUW17_RS01500) or (AUW17_RS12690 and AUW17_RS07300 and AUW17_RS06310 and AUW17_RS07095 and AUW17_RS04485) | -
rxn00711_c0: UMP:diphosphate phospho-alpha-D-ribosyltransferase | Uracil + PRPP -> PPi + H+ + UMP | cytosol | 2.4.2.9 | AUW17_RS08755 and AUW17_RS00355 and AUW17_RS06050 | -
rxn00708_c0: Uridine 5'-monophosphate phosphohydrolase | H2O + UMP -> Phosphate + Uridine | cytosol | 3.1.3.5 | AUW17_RS06755 | -
rxn00713_c0: GTP:uridine 5'-phosphotransferase | GTP + Uridine <-> GDP + H+ + UMP | cytosol | 2.7.1.48 | AUW17_RS02515 | -
rxn00709_c0: ATP:uridine 5'-phosphotransferase | ATP + Uridine <-> ADP + H+ + UMP | cytosol | 2.7.1.48 | AUW17_RS02515 | -
rxn00715_c0: ITP:uridine 5'-phosphotransferase | ITP + Uridine <-> H+ + IDP + UMP | cytosol | 2.7.1.48 | AUW17_RS02515 | -
rxn00707_c0: ITP:cytidine 5'-phosphotransferase | ITP + Cytidine <-> CMP + H+ + IDP | cytosol | 2.7.1.48 | AUW17_RS07090 | -
rxn01368_c0: Cytidine aminohydrolase | H2O + H+ + Cytidine <-> NH3 + Uridine | cytosol | 3.5.4.5 | AUW17_RS02460 | -
rxn01520_c0: 5,10-Methylenetetrahydrofolate:dUMP C-methyltransferase | 5-10-Methylenetetrahydrofolate + dUMP -> dTMP + Dihydrofolate | cytosol | 2.1.1.45 | AUW17_RS11430 and AUW17_RS02905 | -
rxn01145_c0: Thymidylate 5'-phosphohydrolase | H2O + dTMP -> Phosphate + Thymidine | cytosol | 3.1.3.35, 3.1.3.5 | AUW17_RS06755 | -
rxn01143_c0: ATP:thymidine 5'-phosphotransferase | ATP + Thymidine <-> ADP + H+ + dTMP | cytosol | 2.7.1.21 | AUW17_RS00950 | -
rxn01513_c0: ATP:dTMP phosphotransferase | ATP + H+ + dTMP -> ADP + dTDP | cytosol | 2.7.4.12, 2.7.4.13, 2.7.4.9 | - | -
rxn01512_c0: ATP:dTDP phosphotransferase | ATP + dTDP <-> ADP + TTP | cytosol | 2.7.4.6 | AUW17_RS02960 | -
rxn00409_c0: ATP:CDP phosphotransferase | ATP + CDP <-> ADP + CTP | cytosol | 2.7.4.6 | AUW17_RS02960 | -
rxn00410_c0: UTP:ammonia ligase(ADP-forming) | ATP + NH3 + UTP <-> ADP + Phosphate + CTP + 2 H+ | cytosol | 6.3.4.2 | AUW17_RS04655 | -
rxn01218_c0: 2'-Deoxycytidine 5'-monophosphate phosphohydrolase | H2O + dCMP -> Phosphate + Deoxycytidine | cytosol | 3.1.3.-, 3.1.3.5 | AUW17_RS06755 | -
rxn01800_c0: Deoxycytidine aminohydrolase | H2O + H+ + Deoxycytidine -> NH3 + Deoxyuridine | cytosol | 3.5.4.14, 3.5.4.5 | AUW17_RS02460 | -
rxn01217_c0: dCMP aminohydrolase | H2O + H+ + dCMP -> NH3 + dUMP | cytosol | 3.5.4.12 | AUW17_RS11000 | -
rxn01362_c0: Orotidine-5'-phosphate:diphosphate phospho-alpha-D-ribosyl-transferase | PRPP + Orotate -> PPi + H+ + Orotidylic acid | cytosol | 2.4.2.10 | AUW17_RS08940 | -
rxn00710_c0: orotidine-5'-phosphate carboxy-lyase (UMP-forming) | H+ + Orotidylic acid -> CO2 + UMP | cytosol | 4.1.1.23 | AUW17_RS09700 | -
rxn01465_c0: (S)-Dihydroorotate amidohydrolase | H2O + S-Dihydroorotate <-> H+ + N-Carbamoyl-L-aspartate | cytosol | 3.5.2.3 | AUW17_RS03395 and AUW17_RS00840 | -
rxn00363_c0: Cytidine-5'-monophosphate phosphohydrolase | H2O + CMP -> Phosphate + Cytidine | cytosol | 3.1.3.5, 3.1.3.91 | AUW17_RS06755 | -
rxn00369_c0: GTP:cytidine 5'-phosphotransferase | GTP + Cytidine <-> GDP + CMP + H+ | cytosol | 2.7.1.-, 2.7.1.48 | AUW17_RS02515 | -
rxn00365_c0: ATP:cytidine 5'-phosphotransferase | ATP + Cytidine <-> ADP + CMP + H+ | cytosol | 2.7.1.-, 2.7.1.213, 2.7.1.48 | AUW17_RS02515 | -
rxn00368_c0: UTP:cytidine 5'-phosphotransferase | UTP + Cytidine <-> UDP + CMP + H+ | cytosol | 2.7.1.48 | AUW17_RS02515 | -
rxn00414_c0: hydrogen-carbonate:L-glutamine amido-ligase (ADP-forming, carbamate-phosphorylating) | H2O + 2 ATP + L-Glutamine + H2CO3 -> 2 ADP + Phosphate + L-Glutamate + 2 H+ + Carbamoylphosphate | cytosol | 6.3.5.5 | AUW17_RS04115 and AUW17_RS04665 | -
rxn01018_c0: Carbamoyl-phosphate:L-aspartate carbamoyltransferase | L-Aspartate + Carbamoylphosphate -> Phosphate + H+ + N-Carbamoyl-L-aspartate | cytosol | 2.1.3.2 | AUW17_RS08760 | -
rxn00117_c0: ATP:UDP phosphotransferase | ATP + UDP <-> ADP + UTP | cytosol | 2.7.4.6 | AUW17_RS02960 | -
rxn00412_c0: UTP:L-glutamine amido-ligase (ADP-forming) | H2O + ATP + L-Glutamine + UTP -> ADP + Phosphate + L-Glutamate + CTP + 2 H+ | cytosol | 6.3.4.2 | AUW17_RS04655 | -